Carnitine O-palmitoyltransferase 1, muscle isoform (gene CPT1B, UniProt Q92523, HMDBP00308, locus 22q13.33); also called CPT I, CPT1-M, CPTI-M, Carnitine O-palmitoyltransferase I, muscle isoform, Carnitine palmitoyltransferase 1B, Carnitine palmitoyltransferase I-like protein (part 21 of 26)

Organism: Homo sapiens

Associated metabolites:
TG(20:2n6/18:4(6Z,9Z,12Z,15Z)/22:4(7Z,10Z,13Z,16Z)); TG(20:2n6/18:4(6Z,9Z,12Z,15Z)/22:5(4Z,7Z,10Z,13Z,16Z)); TG(20:2n6/18:4(6Z,9Z,12Z,15Z)/18:3(9Z,12Z,15Z)); TG(20:2n6/18:4(6Z,9Z,12Z,15Z)/18:4(6Z,9Z,12Z,15Z)); TG(20:2n6/18:4(6Z,9Z,12Z,15Z)/20:4(8Z,11Z,14Z,17Z)); TG(20:2n6/18:4(6Z,9Z,12Z,15Z)/20:5(5Z,8Z,11Z,14Z,17Z)); TG(20:2n6/18:4(6Z,9Z,12Z,15Z)/22:5(7Z,10Z,13Z,16Z,19Z)); TG(20:2n6/18:4(6Z,9Z,12Z,15Z)/22:6(4Z,7Z,10Z,13Z,16Z,19Z)); TG(20:2n6/18:4(6Z,9Z,12Z,15Z)/O-18:0); TG(20:2n6/20:4(8Z,11Z,14Z,17Z)/20:2n6); TG(20:2n6/20:4(8Z,11Z,14Z,17Z)/20:3n6); TG(20:2n6/20:4(8Z,11Z,14Z,17Z)/20:4(5Z,8Z,11Z,14Z)); TG(20:2n6/20:4(8Z,11Z,14Z,17Z)/22:2(13Z,16Z)); TG(20:2n6/20:4(8Z,11Z,14Z,17Z)/22:4(7Z,10Z,13Z,16Z)); TG(20:2n6/20:4(8Z,11Z,14Z,17Z)/22:5(4Z,7Z,10Z,13Z,16Z)); TG(20:2n6/20:4(8Z,11Z,14Z,17Z)/18:3(9Z,12Z,15Z)); TG(20:2n6/20:4(8Z,11Z,14Z,17Z)/18:4(6Z,9Z,12Z,15Z)); TG(20:2n6/20:4(8Z,11Z,14Z,17Z)/20:4(8Z,11Z,14Z,17Z)); TG(20:2n6/20:4(8Z,11Z,14Z,17Z)/20:5(5Z,8Z,11Z,14Z,17Z)); TG(20:2n6/20:4(8Z,11Z,14Z,17Z)/22:5(7Z,10Z,13Z,16Z,19Z)); TG(20:2n6/20:4(8Z,11Z,14Z,17Z)/22:6(4Z,7Z,10Z,13Z,16Z,19Z)); TG(20:2n6/20:4(8Z,11Z,14Z,17Z)/O-18:0); TG(20:2n6/20:5(5Z,8Z,11Z,14Z,17Z)/20:2n6); TG(20:2n6/20:5(5Z,8Z,11Z,14Z,17Z)/20:3n6); TG(20:2n6/20:5(5Z,8Z,11Z,14Z,17Z)/20:4(5Z,8Z,11Z,14Z)); TG(20:2n6/20:5(5Z,8Z,11Z,14Z,17Z)/22:2(13Z,16Z)); TG(20:2n6/20:5(5Z,8Z,11Z,14Z,17Z)/22:4(7Z,10Z,13Z,16Z)); TG(20:2n6/20:5(5Z,8Z,11Z,14Z,17Z)/22:5(4Z,7Z,10Z,13Z,16Z)); TG(20:2n6/20:5(5Z,8Z,11Z,14Z,17Z)/18:3(9Z,12Z,15Z)); TG(20:2n6/20:5(5Z,8Z,11Z,14Z,17Z)/18:4(6Z,9Z,12Z,15Z)); TG(20:2n6/20:5(5Z,8Z,11Z,14Z,17Z)/20:4(8Z,11Z,14Z,17Z)); TG(20:2n6/20:5(5Z,8Z,11Z,14Z,17Z)/20:5(5Z,8Z,11Z,14Z,17Z)); TG(20:2n6/20:5(5Z,8Z,11Z,14Z,17Z)/22:5(7Z,10Z,13Z,16Z,19Z)); TG(20:2n6/20:5(5Z,8Z,11Z,14Z,17Z)/22:6(4Z,7Z,10Z,13Z,16Z,19Z)); TG(20:2n6/20:5(5Z,8Z,11Z,14Z,17Z)/O-18:0); TG(20:2n6/22:5(7Z,10Z,13Z,16Z,19Z)/20:2n6); TG(20:2n6/22:5(7Z,10Z,13Z,16Z,19Z)/20:3n6); TG(20:2n6/22:5(7Z,10Z,13Z,16Z,19Z)/20:4(5Z,8Z,11Z,14Z)); TG(20:2n6/22:5(7Z,10Z,13Z,16Z,19Z)/22:2(13Z,16Z)); TG(20:2n6/22:5(7Z,10Z,13Z,16Z,19Z)/22:4(7Z,10Z,13Z,16Z)); TG(20:2n6/22:5(7Z,10Z,13Z,16Z,19Z)/22:5(4Z,7Z,10Z,13Z,16Z)); TG(20:2n6/22:5(7Z,10Z,13Z,16Z,19Z)/18:3(9Z,12Z,15Z)); TG(20:2n6/22:5(7Z,10Z,13Z,16Z,19Z)/18:4(6Z,9Z,12Z,15Z)); TG(20:2n6/22:5(7Z,10Z,13Z,16Z,19Z)/20:4(8Z,11Z,14Z,17Z)); TG(20:2n6/22:5(7Z,10Z,13Z,16Z,19Z)/20:5(5Z,8Z,11Z,14Z,17Z)); TG(20:2n6/22:5(7Z,10Z,13Z,16Z,19Z)/22:5(7Z,10Z,13Z,16Z,19Z)); TG(20:2n6/22:5(7Z,10Z,13Z,16Z,19Z)/22:6(4Z,7Z,10Z,13Z,16Z,19Z)); TG(20:2n6/22:5(7Z,10Z,13Z,16Z,19Z)/O-18:0); TG(20:2n6/22:6(4Z,7Z,10Z,13Z,16Z,19Z)/20:2n6); TG(20:2n6/22:6(4Z,7Z,10Z,13Z,16Z,19Z)/20:3n6); TG(20:2n6/22:6(4Z,7Z,10Z,13Z,16Z,19Z)/20:4(5Z,8Z,11Z,14Z)); TG(20:2n6/22:6(4Z,7Z,10Z,13Z,16Z,19Z)/22:2(13Z,16Z)); TG(20:2n6/22:6(4Z,7Z,10Z,13Z,16Z,19Z)/22:4(7Z,10Z,13Z,16Z)); TG(20:2n6/22:6(4Z,7Z,10Z,13Z,16Z,19Z)/22:5(4Z,7Z,10Z,13Z,16Z)); TG(20:2n6/22:6(4Z,7Z,10Z,13Z,16Z,19Z)/18:3(9Z,12Z,15Z)); TG(20:2n6/22:6(4Z,7Z,10Z,13Z,16Z,19Z)/18:4(6Z,9Z,12Z,15Z)); TG(20:2n6/22:6(4Z,7Z,10Z,13Z,16Z,19Z)/20:4(8Z,11Z,14Z,17Z)); TG(20:2n6/22:6(4Z,7Z,10Z,13Z,16Z,19Z)/20:5(5Z,8Z,11Z,14Z,17Z)); TG(20:2n6/22:6(4Z,7Z,10Z,13Z,16Z,19Z)/22:5(7Z,10Z,13Z,16Z,19Z)); TG(20:2n6/22:6(4Z,7Z,10Z,13Z,16Z,19Z)/22:6(4Z,7Z,10Z,13Z,16Z,19Z)); TG(20:2n6/22:6(4Z,7Z,10Z,13Z,16Z,19Z)/O-18:0); TG(20:2n6/O-18:0/20:2n6); TG(20:2n6/O-18:0/20:3n6); TG(20:2n6/O-18:0/20:4(5Z,8Z,11Z,14Z)); TG(20:2n6/O-18:0/22:2(13Z,16Z)); TG(20:2n6/O-18:0/22:4(7Z,10Z,13Z,16Z)); TG(20:2n6/O-18:0/22:5(4Z,7Z,10Z,13Z,16Z)); TG(20:2n6/O-18:0/18:3(9Z,12Z,15Z)); TG(20:2n6/O-18:0/18:4(6Z,9Z,12Z,15Z)); TG(20:2n6/O-18:0/20:4(8Z,11Z,14Z,17Z)); TG(20:2n6/O-18:0/20:5(5Z,8Z,11Z,14Z,17Z)); TG(20:2n6/O-18:0/22:5(7Z,10Z,13Z,16Z,19Z)); TG(20:2n6/O-18:0/22:6(4Z,7Z,10Z,13Z,16Z,19Z)); TG(20:3n6/14:0/20:3n6); TG(20:3n6/14:0/20:4(5Z,8Z,11Z,14Z)); TG(20:3n6/14:0/22:2(13Z,16Z)); TG(20:3n6/14:0/22:4(7Z,10Z,13Z,16Z)); TG(20:3n6/14:0/22:5(4Z,7Z,10Z,13Z,16Z)); TG(20:3n6/14:0/18:3(9Z,12Z,15Z)); TG(20:3n6/14:0/18:4(6Z,9Z,12Z,15Z)); TG(20:3n6/14:0/20:4(8Z,11Z,14Z,17Z)); TG(20:3n6/14:0/20:5(5Z,8Z,11Z,14Z,17Z)); TG(20:3n6/14:0/22:5(7Z,10Z,13Z,16Z,19Z)); TG(20:3n6/14:0/22:6(4Z,7Z,10Z,13Z,16Z,19Z)); TG(20:3n6/14:0/O-18:0); TG(20:3n6/15:0/20:3n6); TG(20:3n6/15:0/20:4(5Z,8Z,11Z,14Z)); TG(20:3n6/15:0/22:2(13Z,16Z)); TG(20:3n6/15:0/22:4(7Z,10Z,13Z,16Z)); TG(20:3n6/15:0/22:5(4Z,7Z,10Z,13Z,16Z)); TG(20:3n6/15:0/18:3(9Z,12Z,15Z)); TG(20:3n6/15:0/18:4(6Z,9Z,12Z,15Z)); TG(20:3n6/15:0/20:4(8Z,11Z,14Z,17Z)); TG(20:3n6/15:0/20:5(5Z,8Z,11Z,14Z,17Z)); TG(20:3n6/15:0/22:5(7Z,10Z,13Z,16Z,19Z)); TG(20:3n6/15:0/22:6(4Z,7Z,10Z,13Z,16Z,19Z)); TG(20:3n6/15:0/O-18:0); TG(20:3n6/16:0/20:3n6); TG(20:3n6/16:0/20:4(5Z,8Z,11Z,14Z)); TG(20:3n6/16:0/22:2(13Z,16Z)); TG(20:3n6/16:0/22:4(7Z,10Z,13Z,16Z)); TG(20:3n6/16:0/22:5(4Z,7Z,10Z,13Z,16Z)); TG(20:3n6/16:0/18:3(9Z,12Z,15Z)); TG(20:3n6/16:0/18:4(6Z,9Z,12Z,15Z)); TG(20:3n6/16:0/20:4(8Z,11Z,14Z,17Z)); TG(20:3n6/16:0/20:5(5Z,8Z,11Z,14Z,17Z)); TG(20:3n6/16:0/22:5(7Z,10Z,13Z,16Z,19Z)); TG(20:3n6/16:0/22:6(4Z,7Z,10Z,13Z,16Z,19Z)); TG(20:3n6/16:0/O-18:0); TG(20:3n6/18:0/20:3n6); TG(20:3n6/18:0/20:4(5Z,8Z,11Z,14Z)); TG(20:3n6/18:0/22:2(13Z,16Z)); TG(20:3n6/18:0/22:4(7Z,10Z,13Z,16Z)); TG(20:3n6/18:0/22:5(4Z,7Z,10Z,13Z,16Z)); TG(20:3n6/18:0/18:3(9Z,12Z,15Z)); TG(20:3n6/18:0/18:4(6Z,9Z,12Z,15Z)); TG(20:3n6/18:0/20:4(8Z,11Z,14Z,17Z)); TG(20:3n6/18:0/20:5(5Z,8Z,11Z,14Z,17Z)); TG(20:3n6/18:0/22:5(7Z,10Z,13Z,16Z,19Z)); TG(20:3n6/18:0/22:6(4Z,7Z,10Z,13Z,16Z,19Z)); TG(20:3n6/18:0/O-18:0); TG(20:3n6/20:0/20:3n6); TG(20:3n6/20:0/20:4(5Z,8Z,11Z,14Z)); TG(20:3n6/20:0/22:2(13Z,16Z)); TG(20:3n6/20:0/22:4(7Z,10Z,13Z,16Z)); TG(20:3n6/20:0/22:5(4Z,7Z,10Z,13Z,16Z)); TG(20:3n6/20:0/18:3(9Z,12Z,15Z)); TG(20:3n6/20:0/18:4(6Z,9Z,12Z,15Z)); TG(20:3n6/20:0/20:4(8Z,11Z,14Z,17Z)); TG(20:3n6/20:0/20:5(5Z,8Z,11Z,14Z,17Z)); TG(20:3n6/20:0/22:5(7Z,10Z,13Z,16Z,19Z)); TG(20:3n6/20:0/22:6(4Z,7Z,10Z,13Z,16Z,19Z)); TG(20:3n6/20:0/O-18:0); TG(20:3n6/22:0/20:3n6); TG(20:3n6/22:0/20:4(5Z,8Z,11Z,14Z)); TG(20:3n6/22:0/22:2(13Z,16Z)); TG(20:3n6/22:0/22:4(7Z,10Z,13Z,16Z)); TG(20:3n6/22:0/22:5(4Z,7Z,10Z,13Z,16Z)); TG(20:3n6/22:0/18:3(9Z,12Z,15Z)); TG(20:3n6/22:0/18:4(6Z,9Z,12Z,15Z)); TG(20:3n6/22:0/20:4(8Z,11Z,14Z,17Z)); TG(20:3n6/22:0/20:5(5Z,8Z,11Z,14Z,17Z)); TG(20:3n6/22:0/22:5(7Z,10Z,13Z,16Z,19Z)); TG(20:3n6/22:0/22:6(4Z,7Z,10Z,13Z,16Z,19Z)); TG(20:3n6/22:0/O-18:0); TG(20:3n6/24:0/20:3n6); TG(20:3n6/24:0/20:4(5Z,8Z,11Z,14Z)); TG(20:3n6/24:0/22:2(13Z,16Z)); TG(20:3n6/24:0/22:4(7Z,10Z,13Z,16Z)); TG(20:3n6/24:0/22:5(4Z,7Z,10Z,13Z,16Z)); TG(20:3n6/24:0/18:3(9Z,12Z,15Z)); TG(20:3n6/24:0/18:4(6Z,9Z,12Z,15Z)); TG(20:3n6/24:0/20:4(8Z,11Z,14Z,17Z)); TG(20:3n6/24:0/20:5(5Z,8Z,11Z,14Z,17Z)); TG(20:3n6/24:0/22:5(7Z,10Z,13Z,16Z,19Z)); TG(20:3n6/24:0/22:6(4Z,7Z,10Z,13Z,16Z,19Z)); TG(20:3n6/24:0/O-18:0); TG(20:3n6/14:1(9Z)/20:3n6); TG(20:3n6/14:1(9Z)/20:4(5Z,8Z,11Z,14Z)); TG(20:3n6/14:1(9Z)/22:2(13Z,16Z)); TG(20:3n6/14:1(9Z)/22:4(7Z,10Z,13Z,16Z)); TG(20:3n6/14:1(9Z)/22:5(4Z,7Z,10Z,13Z,16Z)); TG(20:3n6/14:1(9Z)/18:3(9Z,12Z,15Z)); TG(20:3n6/14:1(9Z)/18:4(6Z,9Z,12Z,15Z)); TG(20:3n6/14:1(9Z)/20:4(8Z,11Z,14Z,17Z)); TG(20:3n6/14:1(9Z)/20:5(5Z,8Z,11Z,14Z,17Z)); TG(20:3n6/14:1(9Z)/22:5(7Z,10Z,13Z,16Z,19Z)); TG(20:3n6/14:1(9Z)/22:6(4Z,7Z,10Z,13Z,16Z,19Z)); TG(20:3n6/14:1(9Z)/O-18:0); TG(20:3n6/16:1(9Z)/20:3n6); TG(20:3n6/16:1(9Z)/20:4(5Z,8Z,11Z,14Z)); TG(20:3n6/16:1(9Z)/22:2(13Z,16Z)); TG(20:3n6/16:1(9Z)/22:4(7Z,10Z,13Z,16Z)); TG(20:3n6/16:1(9Z)/22:5(4Z,7Z,10Z,13Z,16Z)); TG(20:3n6/16:1(9Z)/18:3(9Z,12Z,15Z)); TG(20:3n6/16:1(9Z)/18:4(6Z,9Z,12Z,15Z)); TG(20:3n6/16:1(9Z)/20:4(8Z,11Z,14Z,17Z)); TG(20:3n6/16:1(9Z)/20:5(5Z,8Z,11Z,14Z,17Z)); TG(20:3n6/16:1(9Z)/22:5(7Z,10Z,13Z,16Z,19Z)); TG(20:3n6/16:1(9Z)/22:6(4Z,7Z,10Z,13Z,16Z,19Z)); TG(20:3n6/16:1(9Z)/O-18:0); TG(20:3n6/18:1(11Z)/20:3n6); TG(20:3n6/18:1(11Z)/20:4(5Z,8Z,11Z,14Z)); TG(20:3n6/18:1(11Z)/22:2(13Z,16Z)); TG(20:3n6/18:1(11Z)/22:4(7Z,10Z,13Z,16Z)); TG(20:3n6/18:1(11Z)/22:5(4Z,7Z,10Z,13Z,16Z)); TG(20:3n6/18:1(11Z)/18:3(9Z,12Z,15Z)); TG(20:3n6/18:1(11Z)/18:4(6Z,9Z,12Z,15Z)); TG(20:3n6/18:1(11Z)/20:4(8Z,11Z,14Z,17Z)); TG(20:3n6/18:1(11Z)/20:5(5Z,8Z,11Z,14Z,17Z)); TG(20:3n6/18:1(11Z)/22:5(7Z,10Z,13Z,16Z,19Z)); TG(20:3n6/18:1(11Z)/22:6(4Z,7Z,10Z,13Z,16Z,19Z)); TG(20:3n6/18:1(11Z)/O-18:0); TG(20:3n6/18:1(9Z)/20:3n6); TG(20:3n6/18:1(9Z)/20:4(5Z,8Z,11Z,14Z)); TG(20:3n6/18:1(9Z)/22:2(13Z,16Z)); TG(20:3n6/18:1(9Z)/22:4(7Z,10Z,13Z,16Z)); TG(20:3n6/18:1(9Z)/22:5(4Z,7Z,10Z,13Z,16Z)); TG(20:3n6/18:1(9Z)/18:3(9Z,12Z,15Z)); TG(20:3n6/18:1(9Z)/18:4(6Z,9Z,12Z,15Z)); TG(20:3n6/18:1(9Z)/20:4(8Z,11Z,14Z,17Z)); TG(20:3n6/18:1(9Z)/20:5(5Z,8Z,11Z,14Z,17Z)); TG(20:3n6/18:1(9Z)/22:5(7Z,10Z,13Z,16Z,19Z)); TG(20:3n6/18:1(9Z)/22:6(4Z,7Z,10Z,13Z,16Z,19Z)); TG(20:3n6/18:1(9Z)/O-18:0); TG(20:3n6/20:1(11Z)/20:3n6); TG(20:3n6/20:1(11Z)/20:4(5Z,8Z,11Z,14Z)); TG(20:3n6/20:1(11Z)/22:2(13Z,16Z)); TG(20:3n6/20:1(11Z)/22:4(7Z,10Z,13Z,16Z)); TG(20:3n6/20:1(11Z)/22:5(4Z,7Z,10Z,13Z,16Z)); TG(20:3n6/20:1(11Z)/18:3(9Z,12Z,15Z)); TG(20:3n6/20:1(11Z)/18:4(6Z,9Z,12Z,15Z)); TG(20:3n6/20:1(11Z)/20:4(8Z,11Z,14Z,17Z)); TG(20:3n6/20:1(11Z)/20:5(5Z,8Z,11Z,14Z,17Z)); TG(20:3n6/20:1(11Z)/22:5(7Z,10Z,13Z,16Z,19Z)); TG(20:3n6/20:1(11Z)/22:6(4Z,7Z,10Z,13Z,16Z,19Z)); TG(20:3n6/20:1(11Z)/O-18:0); TG(20:3n6/20:3(5Z,8Z,11Z)/20:3n6); TG(20:3n6/20:3(5Z,8Z,11Z)/20:4(5Z,8Z,11Z,14Z)); TG(20:3n6/20:3(5Z,8Z,11Z)/22:2(13Z,16Z)); TG(20:3n6/20:3(5Z,8Z,11Z)/22:4(7Z,10Z,13Z,16Z)); TG(20:3n6/20:3(5Z,8Z,11Z)/22:5(4Z,7Z,10Z,13Z,16Z)); TG(20:3n6/20:3(5Z,8Z,11Z)/18:3(9Z,12Z,15Z)); TG(20:3n6/20:3(5Z,8Z,11Z)/18:4(6Z,9Z,12Z,15Z)); TG(20:3n6/20:3(5Z,8Z,11Z)/20:4(8Z,11Z,14Z,17Z)); TG(20:3n6/20:3(5Z,8Z,11Z)/20:5(5Z,8Z,11Z,14Z,17Z)); TG(20:3n6/20:3(5Z,8Z,11Z)/22:5(7Z,10Z,13Z,16Z,19Z)); TG(20:3n6/20:3(5Z,8Z,11Z)/22:6(4Z,7Z,10Z,13Z,16Z,19Z)); TG(20:3n6/20:3(5Z,8Z,11Z)/O-18:0); TG(20:3n6/22:1(13Z)/20:3n6); TG(20:3n6/22:1(13Z)/20:4(5Z,8Z,11Z,14Z)); TG(20:3n6/22:1(13Z)/22:2(13Z,16Z)); TG(20:3n6/22:1(13Z)/22:4(7Z,10Z,13Z,16Z)); TG(20:3n6/22:1(13Z)/22:5(4Z,7Z,10Z,13Z,16Z)); TG(20:3n6/22:1(13Z)/18:3(9Z,12Z,15Z)); TG(20:3n6/22:1(13Z)/18:4(6Z,9Z,12Z,15Z)); TG(20:3n6/22:1(13Z)/20:4(8Z,11Z,14Z,17Z)); TG(20:3n6/22:1(13Z)/20:5(5Z,8Z,11Z,14Z,17Z)); TG(20:3n6/22:1(13Z)/22:5(7Z,10Z,13Z,16Z,19Z)); TG(20:3n6/22:1(13Z)/22:6(4Z,7Z,10Z,13Z,16Z,19Z)); TG(20:3n6/22:1(13Z)/O-18:0); TG(20:3n6/24:1(15Z)/20:3n6); TG(20:3n6/24:1(15Z)/20:4(5Z,8Z,11Z,14Z)); TG(20:3n6/24:1(15Z)/22:2(13Z,16Z)); TG(20:3n6/24:1(15Z)/22:4(7Z,10Z,13Z,16Z)); TG(20:3n6/24:1(15Z)/22:5(4Z,7Z,10Z,13Z,16Z)); TG(20:3n6/24:1(15Z)/18:3(9Z,12Z,15Z)); TG(20:3n6/24:1(15Z)/18:4(6Z,9Z,12Z,15Z)); TG(20:3n6/24:1(15Z)/20:4(8Z,11Z,14Z,17Z)); TG(20:3n6/24:1(15Z)/20:5(5Z,8Z,11Z,14Z,17Z)); TG(20:3n6/24:1(15Z)/22:5(7Z,10Z,13Z,16Z,19Z)); TG(20:3n6/24:1(15Z)/22:6(4Z,7Z,10Z,13Z,16Z,19Z)); TG(20:3n6/24:1(15Z)/O-18:0); TG(20:3n6/18:2(9Z,12Z)/20:3n6); TG(20:3n6/18:2(9Z,12Z)/20:4(5Z,8Z,11Z,14Z)); TG(20:3n6/18:2(9Z,12Z)/22:2(13Z,16Z)); TG(20:3n6/18:2(9Z,12Z)/22:4(7Z,10Z,13Z,16Z)); TG(20:3n6/18:2(9Z,12Z)/22:5(4Z,7Z,10Z,13Z,16Z)); TG(20:3n6/18:2(9Z,12Z)/18:3(9Z,12Z,15Z)); TG(20:3n6/18:2(9Z,12Z)/18:4(6Z,9Z,12Z,15Z)); TG(20:3n6/18:2(9Z,12Z)/20:4(8Z,11Z,14Z,17Z)); TG(20:3n6/18:2(9Z,12Z)/20:5(5Z,8Z,11Z,14Z,17Z)); TG(20:3n6/18:2(9Z,12Z)/22:5(7Z,10Z,13Z,16Z,19Z)); TG(20:3n6/18:2(9Z,12Z)/22:6(4Z,7Z,10Z,13Z,16Z,19Z)); TG(20:3n6/18:2(9Z,12Z)/O-18:0); TG(20:3n6/18:3(6Z,9Z,12Z)/20:3n6); TG(20:3n6/18:3(6Z,9Z,12Z)/20:4(5Z,8Z,11Z,14Z)); TG(20:3n6/18:3(6Z,9Z,12Z)/22:2(13Z,16Z)); TG(20:3n6/18:3(6Z,9Z,12Z)/22:4(7Z,10Z,13Z,16Z)); TG(20:3n6/18:3(6Z,9Z,12Z)/22:5(4Z,7Z,10Z,13Z,16Z)); TG(20:3n6/18:3(6Z,9Z,12Z)/18:3(9Z,12Z,15Z)); TG(20:3n6/18:3(6Z,9Z,12Z)/18:4(6Z,9Z,12Z,15Z)); TG(20:3n6/18:3(6Z,9Z,12Z)/20:4(8Z,11Z,14Z,17Z)); TG(20:3n6/18:3(6Z,9Z,12Z)/20:5(5Z,8Z,11Z,14Z,17Z)); TG(20:3n6/18:3(6Z,9Z,12Z)/22:5(7Z,10Z,13Z,16Z,19Z)); TG(20:3n6/18:3(6Z,9Z,12Z)/22:6(4Z,7Z,10Z,13Z,16Z,19Z)); TG(20:3n6/18:3(6Z,9Z,12Z)/O-18:0); TG(20:3n6/20:2n6/20:3n6); TG(20:3n6/20:2n6/20:4(5Z,8Z,11Z,14Z)); TG(20:3n6/20:2n6/22:2(13Z,16Z)); TG(20:3n6/20:2n6/22:4(7Z,10Z,13Z,16Z)); TG(20:3n6/20:2n6/22:5(4Z,7Z,10Z,13Z,16Z)); TG(20:3n6/20:2n6/18:3(9Z,12Z,15Z)); TG(20:3n6/20:2n6/18:4(6Z,9Z,12Z,15Z)); TG(20:3n6/20:2n6/20:4(8Z,11Z,14Z,17Z)); TG(20:3n6/20:2n6/20:5(5Z,8Z,11Z,14Z,17Z)); TG(20:3n6/20:2n6/22:5(7Z,10Z,13Z,16Z,19Z)); TG(20:3n6/20:2n6/22:6(4Z,7Z,10Z,13Z,16Z,19Z)); TG(20:3n6/20:2n6/O-18:0); TG(20:3n6/20:3n6/20:3n6); TG(20:3n6/20:3n6/20:4(5Z,8Z,11Z,14Z)); TG(20:3n6/20:3n6/22:2(13Z,16Z)); TG(20:3n6/20:3n6/22:4(7Z,10Z,13Z,16Z)); TG(20:3n6/20:3n6/22:5(4Z,7Z,10Z,13Z,16Z)); TG(20:3n6/20:3n6/18:3(9Z,12Z,15Z)); TG(20:3n6/20:3n6/18:4(6Z,9Z,12Z,15Z)); TG(20:3n6/20:3n6/20:4(8Z,11Z,14Z,17Z)); TG(20:3n6/20:3n6/20:5(5Z,8Z,11Z,14Z,17Z)); TG(20:3n6/20:3n6/22:5(7Z,10Z,13Z,16Z,19Z)); TG(20:3n6/20:3n6/22:6(4Z,7Z,10Z,13Z,16Z,19Z)); TG(20:3n6/20:3n6/O-18:0); TG(20:3n6/20:4(5Z,8Z,11Z,14Z)/20:3n6); TG(20:3n6/20:4(5Z,8Z,11Z,14Z)/20:4(5Z,8Z,11Z,14Z)); TG(20:3n6/20:4(5Z,8Z,11Z,14Z)/22:2(13Z,16Z)); TG(20:3n6/20:4(5Z,8Z,11Z,14Z)/22:4(7Z,10Z,13Z,16Z)); TG(20:3n6/20:4(5Z,8Z,11Z,14Z)/22:5(4Z,7Z,10Z,13Z,16Z)); TG(20:3n6/20:4(5Z,8Z,11Z,14Z)/18:3(9Z,12Z,15Z)); TG(20:3n6/20:4(5Z,8Z,11Z,14Z)/18:4(6Z,9Z,12Z,15Z)); TG(20:3n6/20:4(5Z,8Z,11Z,14Z)/20:4(8Z,11Z,14Z,17Z)); TG(20:3n6/20:4(5Z,8Z,11Z,14Z)/20:5(5Z,8Z,11Z,14Z,17Z)); TG(20:3n6/20:4(5Z,8Z,11Z,14Z)/22:5(7Z,10Z,13Z,16Z,19Z)); TG(20:3n6/20:4(5Z,8Z,11Z,14Z)/22:6(4Z,7Z,10Z,13Z,16Z,19Z)); TG(20:3n6/20:4(5Z,8Z,11Z,14Z)/O-18:0); TG(20:3n6/22:2(13Z,16Z)/20:3n6); TG(20:3n6/22:2(13Z,16Z)/20:4(5Z,8Z,11Z,14Z)); TG(20:3n6/22:2(13Z,16Z)/22:2(13Z,16Z)); TG(20:3n6/22:2(13Z,16Z)/22:4(7Z,10Z,13Z,16Z)); TG(20:3n6/22:2(13Z,16Z)/22:5(4Z,7Z,10Z,13Z,16Z)); TG(20:3n6/22:2(13Z,16Z)/18:3(9Z,12Z,15Z)); TG(20:3n6/22:2(13Z,16Z)/18:4(6Z,9Z,12Z,15Z)); TG(20:3n6/22:2(13Z,16Z)/20:4(8Z,11Z,14Z,17Z)); TG(20:3n6/22:2(13Z,16Z)/20:5(5Z,8Z,11Z,14Z,17Z)); TG(20:3n6/22:2(13Z,16Z)/22:5(7Z,10Z,13Z,16Z,19Z)); TG(20:3n6/22:2(13Z,16Z)/22:6(4Z,7Z,10Z,13Z,16Z,19Z)); TG(20:3n6/22:2(13Z,16Z)/O-18:0); TG(20:3n6/22:4(7Z,10Z,13Z,16Z)/20:3n6); TG(20:3n6/22:4(7Z,10Z,13Z,16Z)/20:4(5Z,8Z,11Z,14Z)); TG(20:3n6/22:4(7Z,10Z,13Z,16Z)/22:2(13Z,16Z)); TG(20:3n6/22:4(7Z,10Z,13Z,16Z)/22:4(7Z,10Z,13Z,16Z)); TG(20:3n6/22:4(7Z,10Z,13Z,16Z)/22:5(4Z,7Z,10Z,13Z,16Z)); TG(20:3n6/22:4(7Z,10Z,13Z,16Z)/18:3(9Z,12Z,15Z)); TG(20:3n6/22:4(7Z,10Z,13Z,16Z)/18:4(6Z,9Z,12Z,15Z)); TG(20:3n6/22:4(7Z,10Z,13Z,16Z)/20:4(8Z,11Z,14Z,17Z)); TG(20:3n6/22:4(7Z,10Z,13Z,16Z)/20:5(5Z,8Z,11Z,14Z,17Z)); TG(20:3n6/22:4(7Z,10Z,13Z,16Z)/22:5(7Z,10Z,13Z,16Z,19Z)); TG(20:3n6/22:4(7Z,10Z,13Z,16Z)/22:6(4Z,7Z,10Z,13Z,16Z,19Z)); TG(20:3n6/22:4(7Z,10Z,13Z,16Z)/O-18:0); TG(20:3n6/22:5(4Z,7Z,10Z,13Z,16Z)/20:3n6); TG(20:3n6/22:5(4Z,7Z,10Z,13Z,16Z)/20:4(5Z,8Z,11Z,14Z)); TG(20:3n6/22:5(4Z,7Z,10Z,13Z,16Z)/22:2(13Z,16Z)); TG(20:3n6/22:5(4Z,7Z,10Z,13Z,16Z)/22:4(7Z,10Z,13Z,16Z)); TG(20:3n6/22:5(4Z,7Z,10Z,13Z,16Z)/22:5(4Z,7Z,10Z,13Z,16Z)); TG(20:3n6/22:5(4Z,7Z,10Z,13Z,16Z)/18:3(9Z,12Z,15Z)); TG(20:3n6/22:5(4Z,7Z,10Z,13Z,16Z)/18:4(6Z,9Z,12Z,15Z)); TG(20:3n6/22:5(4Z,7Z,10Z,13Z,16Z)/20:4(8Z,11Z,14Z,17Z)); TG(20:3n6/22:5(4Z,7Z,10Z,13Z,16Z)/20:5(5Z,8Z,11Z,14Z,17Z)); TG(20:3n6/22:5(4Z,7Z,10Z,13Z,16Z)/22:5(7Z,10Z,13Z,16Z,19Z)); TG(20:3n6/22:5(4Z,7Z,10Z,13Z,16Z)/22:6(4Z,7Z,10Z,13Z,16Z,19Z)); TG(20:3n6/22:5(4Z,7Z,10Z,13Z,16Z)/O-18:0); TG(20:3n6/18:3(9Z,12Z,15Z)/20:3n6); TG(20:3n6/18:3(9Z,12Z,15Z)/20:4(5Z,8Z,11Z,14Z)); TG(20:3n6/18:3(9Z,12Z,15Z)/22:2(13Z,16Z)); TG(20:3n6/18:3(9Z,12Z,15Z)/22:4(7Z,10Z,13Z,16Z)); TG(20:3n6/18:3(9Z,12Z,15Z)/22:5(4Z,7Z,10Z,13Z,16Z)); TG(20:3n6/18:3(9Z,12Z,15Z)/18:3(9Z,12Z,15Z)); TG(20:3n6/18:3(9Z,12Z,15Z)/18:4(6Z,9Z,12Z,15Z)); TG(20:3n6/18:3(9Z,12Z,15Z)/20:4(8Z,11Z,14Z,17Z)); TG(20:3n6/18:3(9Z,12Z,15Z)/20:5(5Z,8Z,11Z,14Z,17Z)); TG(20:3n6/18:3(9Z,12Z,15Z)/22:5(7Z,10Z,13Z,16Z,19Z)); TG(20:3n6/18:3(9Z,12Z,15Z)/22:6(4Z,7Z,10Z,13Z,16Z,19Z)); TG(20:3n6/18:3(9Z,12Z,15Z)/O-18:0); TG(20:3n6/18:4(6Z,9Z,12Z,15Z)/20:3n6); TG(20:3n6/18:4(6Z,9Z,12Z,15Z)/20:4(5Z,8Z,11Z,14Z)); TG(20:3n6/18:4(6Z,9Z,12Z,15Z)/22:2(13Z,16Z)); TG(20:3n6/18:4(6Z,9Z,12Z,15Z)/22:4(7Z,10Z,13Z,16Z)); TG(20:3n6/18:4(6Z,9Z,12Z,15Z)/22:5(4Z,7Z,10Z,13Z,16Z)); TG(20:3n6/18:4(6Z,9Z,12Z,15Z)/18:3(9Z,12Z,15Z)); TG(20:3n6/18:4(6Z,9Z,12Z,15Z)/18:4(6Z,9Z,12Z,15Z)); TG(20:3n6/18:4(6Z,9Z,12Z,15Z)/20:4(8Z,11Z,14Z,17Z)); TG(20:3n6/18:4(6Z,9Z,12Z,15Z)/20:5(5Z,8Z,11Z,14Z,17Z)); TG(20:3n6/18:4(6Z,9Z,12Z,15Z)/22:5(7Z,10Z,13Z,16Z,19Z)); TG(20:3n6/18:4(6Z,9Z,12Z,15Z)/22:6(4Z,7Z,10Z,13Z,16Z,19Z)); TG(20:3n6/18:4(6Z,9Z,12Z,15Z)/O-18:0); TG(20:3n6/20:4(8Z,11Z,14Z,17Z)/20:3n6); TG(20:3n6/20:4(8Z,11Z,14Z,17Z)/20:4(5Z,8Z,11Z,14Z)); TG(20:3n6/20:4(8Z,11Z,14Z,17Z)/22:2(13Z,16Z)); TG(20:3n6/20:4(8Z,11Z,14Z,17Z)/22:4(7Z,10Z,13Z,16Z)); TG(20:3n6/20:4(8Z,11Z,14Z,17Z)/22:5(4Z,7Z,10Z,13Z,16Z)); TG(20:3n6/20:4(8Z,11Z,14Z,17Z)/18:3(9Z,12Z,15Z)); TG(20:3n6/20:4(8Z,11Z,14Z,17Z)/18:4(6Z,9Z,12Z,15Z)); TG(20:3n6/20:4(8Z,11Z,14Z,17Z)/20:4(8Z,11Z,14Z,17Z)); TG(20:3n6/20:4(8Z,11Z,14Z,17Z)/20:5(5Z,8Z,11Z,14Z,17Z)); TG(20:3n6/20:4(8Z,11Z,14Z,17Z)/22:5(7Z,10Z,13Z,16Z,19Z)); TG(20:3n6/20:4(8Z,11Z,14Z,17Z)/22:6(4Z,7Z,10Z,13Z,16Z,19Z)); TG(20:3n6/20:4(8Z,11Z,14Z,17Z)/O-18:0); TG(20:3n6/20:5(5Z,8Z,11Z,14Z,17Z)/20:3n6); TG(20:3n6/20:5(5Z,8Z,11Z,14Z,17Z)/20:4(5Z,8Z,11Z,14Z)); TG(20:3n6/20:5(5Z,8Z,11Z,14Z,17Z)/22:2(13Z,16Z)); TG(20:3n6/20:5(5Z,8Z,11Z,14Z,17Z)/22:4(7Z,10Z,13Z,16Z)); TG(20:3n6/20:5(5Z,8Z,11Z,14Z,17Z)/22:5(4Z,7Z,10Z,13Z,16Z)); TG(20:3n6/20:5(5Z,8Z,11Z,14Z,17Z)/18:3(9Z,12Z,15Z)); TG(20:3n6/20:5(5Z,8Z,11Z,14Z,17Z)/18:4(6Z,9Z,12Z,15Z)); TG(20:3n6/20:5(5Z,8Z,11Z,14Z,17Z)/20:4(8Z,11Z,14Z,17Z)); TG(20:3n6/20:5(5Z,8Z,11Z,14Z,17Z)/20:5(5Z,8Z,11Z,14Z,17Z)); TG(20:3n6/20:5(5Z,8Z,11Z,14Z,17Z)/22:5(7Z,10Z,13Z,16Z,19Z)); TG(20:3n6/20:5(5Z,8Z,11Z,14Z,17Z)/22:6(4Z,7Z,10Z,13Z,16Z,19Z)); TG(20:3n6/20:5(5Z,8Z,11Z,14Z,17Z)/O-18:0); TG(20:3n6/22:5(7Z,10Z,13Z,16Z,19Z)/20:3n6); TG(20:3n6/22:5(7Z,10Z,13Z,16Z,19Z)/20:4(5Z,8Z,11Z,14Z)); TG(20:3n6/22:5(7Z,10Z,13Z,16Z,19Z)/22:2(13Z,16Z)); TG(20:3n6/22:5(7Z,10Z,13Z,16Z,19Z)/22:4(7Z,10Z,13Z,16Z)); TG(20:3n6/22:5(7Z,10Z,13Z,16Z,19Z)/22:5(4Z,7Z,10Z,13Z,16Z)); TG(20:3n6/22:5(7Z,10Z,13Z,16Z,19Z)/18:3(9Z,12Z,15Z)); TG(20:3n6/22:5(7Z,10Z,13Z,16Z,19Z)/18:4(6Z,9Z,12Z,15Z)); TG(20:3n6/22:5(7Z,10Z,13Z,16Z,19Z)/20:4(8Z,11Z,14Z,17Z)); TG(20:3n6/22:5(7Z,10Z,13Z,16Z,19Z)/20:5(5Z,8Z,11Z,14Z,17Z)); TG(20:3n6/22:5(7Z,10Z,13Z,16Z,19Z)/22:5(7Z,10Z,13Z,16Z,19Z)); TG(20:3n6/22:5(7Z,10Z,13Z,16Z,19Z)/22:6(4Z,7Z,10Z,13Z,16Z,19Z)); TG(20:3n6/22:5(7Z,10Z,13Z,16Z,19Z)/O-18:0); TG(20:3n6/22:6(4Z,7Z,10Z,13Z,16Z,19Z)/20:3n6); TG(20:3n6/22:6(4Z,7Z,10Z,13Z,16Z,19Z)/20:4(5Z,8Z,11Z,14Z)); TG(20:3n6/22:6(4Z,7Z,10Z,13Z,16Z,19Z)/22:2(13Z,16Z)); TG(20:3n6/22:6(4Z,7Z,10Z,13Z,16Z,19Z)/22:4(7Z,10Z,13Z,16Z)); TG(20:3n6/22:6(4Z,7Z,10Z,13Z,16Z,19Z)/22:5(4Z,7Z,10Z,13Z,16Z)); TG(20:3n6/22:6(4Z,7Z,10Z,13Z,16Z,19Z)/18:3(9Z,12Z,15Z)); TG(20:3n6/22:6(4Z,7Z,10Z,13Z,16Z,19Z)/18:4(6Z,9Z,12Z,15Z)); TG(20:3n6/22:6(4Z,7Z,10Z,13Z,16Z,19Z)/20:4(8Z,11Z,14Z,17Z)); TG(20:3n6/22:6(4Z,7Z,10Z,13Z,16Z,19Z)/20:5(5Z,8Z,11Z,14Z,17Z)); TG(20:3n6/22:6(4Z,7Z,10Z,13Z,16Z,19Z)/22:5(7Z,10Z,13Z,16Z,19Z)); TG(20:3n6/22:6(4Z,7Z,10Z,13Z,16Z,19Z)/22:6(4Z,7Z,10Z,13Z,16Z,19Z)); TG(20:3n6/22:6(4Z,7Z,10Z,13Z,16Z,19Z)/O-18:0); TG(20:3n6/O-18:0/20:3n6); TG(20:3n6/O-18:0/20:4(5Z,8Z,11Z,14Z)); TG(20:3n6/O-18:0/22:2(13Z,16Z)); TG(20:3n6/O-18:0/22:4(7Z,10Z,13Z,16Z)); TG(20:3n6/O-18:0/22:5(4Z,7Z,10Z,13Z,16Z)); TG(20:3n6/O-18:0/18:3(9Z,12Z,15Z)); TG(20:3n6/O-18:0/18:4(6Z,9Z,12Z,15Z)); TG(20:3n6/O-18:0/20:4(8Z,11Z,14Z,17Z)); TG(20:3n6/O-18:0/20:5(5Z,8Z,11Z,14Z,17Z)); TG(20:3n6/O-18:0/22:5(7Z,10Z,13Z,16Z,19Z)); TG(20:3n6/O-18:0/22:6(4Z,7Z,10Z,13Z,16Z,19Z)); TG(20:4(5Z,8Z,11Z,14Z)/14:0/22:2(13Z,16Z)); TG(20:4(5Z,8Z,11Z,14Z)/14:0/22:4(7Z,10Z,13Z,16Z)); TG(20:4(5Z,8Z,11Z,14Z)/14:0/22:5(4Z,7Z,10Z,13Z,16Z)); TG(20:4(5Z,8Z,11Z,14Z)/14:0/18:4(6Z,9Z,12Z,15Z)); TG(20:4(5Z,8Z,11Z,14Z)/14:0/20:4(8Z,11Z,14Z,17Z)); TG(20:4(5Z,8Z,11Z,14Z)/14:0/20:5(5Z,8Z,11Z,14Z,17Z)); TG(20:4(5Z,8Z,11Z,14Z)/14:0/22:5(7Z,10Z,13Z,16Z,19Z)); TG(20:4(5Z,8Z,11Z,14Z)/14:0/22:6(4Z,7Z,10Z,13Z,16Z,19Z)); TG(20:4(5Z,8Z,11Z,14Z)/14:0/O-18:0); TG(20:4(5Z,8Z,11Z,14Z)/15:0/20:4(5Z,8Z,11Z,14Z)); TG(20:4(5Z,8Z,11Z,14Z)/15:0/22:2(13Z,16Z)); TG(20:4(5Z,8Z,11Z,14Z)/15:0/22:4(7Z,10Z,13Z,16Z)); TG(20:4(5Z,8Z,11Z,14Z)/15:0/22:5(4Z,7Z,10Z,13Z,16Z)); TG(20:4(5Z,8Z,11Z,14Z)/15:0/18:3(9Z,12Z,15Z)); TG(20:4(5Z,8Z,11Z,14Z)/15:0/18:4(6Z,9Z,12Z,15Z)); TG(20:4(5Z,8Z,11Z,14Z)/15:0/20:4(8Z,11Z,14Z,17Z)); TG(20:4(5Z,8Z,11Z,14Z)/15:0/20:5(5Z,8Z,11Z,14Z,17Z)); TG(20:4(5Z,8Z,11Z,14Z)/15:0/22:5(7Z,10Z,13Z,16Z,19Z)); TG(20:4(5Z,8Z,11Z,14Z)/15:0/22:6(4Z,7Z,10Z,13Z,16Z,19Z)); TG(20:4(5Z,8Z,11Z,14Z)/15:0/O-18:0); TG(20:4(5Z,8Z,11Z,14Z)/16:0/20:4(5Z,8Z,11Z,14Z)); TG(20:4(5Z,8Z,11Z,14Z)/16:0/22:2(13Z,16Z)); TG(20:4(5Z,8Z,11Z,14Z)/16:0/22:4(7Z,10Z,13Z,16Z)); TG(20:4(5Z,8Z,11Z,14Z)/16:0/22:5(4Z,7Z,10Z,13Z,16Z)); TG(20:4(5Z,8Z,11Z,14Z)/16:0/18:4(6Z,9Z,12Z,15Z)); TG(20:4(5Z,8Z,11Z,14Z)/16:0/20:4(8Z,11Z,14Z,17Z)); TG(20:4(5Z,8Z,11Z,14Z)/16:0/20:5(5Z,8Z,11Z,14Z,17Z)); TG(20:4(5Z,8Z,11Z,14Z)/16:0/22:5(7Z,10Z,13Z,16Z,19Z)); TG(20:4(5Z,8Z,11Z,14Z)/16:0/O-18:0); TG(20:4(5Z,8Z,11Z,14Z)/18:0/20:4(5Z,8Z,11Z,14Z)); TG(20:4(5Z,8Z,11Z,14Z)/18:0/22:2(13Z,16Z)); TG(20:4(5Z,8Z,11Z,14Z)/18:0/22:4(7Z,10Z,13Z,16Z)); TG(20:4(5Z,8Z,11Z,14Z)/18:0/22:5(4Z,7Z,10Z,13Z,16Z)); TG(20:4(5Z,8Z,11Z,14Z)/18:0/18:4(6Z,9Z,12Z,15Z)); TG(20:4(5Z,8Z,11Z,14Z)/18:0/20:4(8Z,11Z,14Z,17Z)); TG(20:4(5Z,8Z,11Z,14Z)/18:0/20:5(5Z,8Z,11Z,14Z,17Z)); TG(20:4(5Z,8Z,11Z,14Z)/18:0/22:5(7Z,10Z,13Z,16Z,19Z)); TG(20:4(5Z,8Z,11Z,14Z)/18:0/22:6(4Z,7Z,10Z,13Z,16Z,19Z)); TG(20:4(5Z,8Z,11Z,14Z)/18:0/O-18:0); TG(20:4(5Z,8Z,11Z,14Z)/20:0/20:4(5Z,8Z,11Z,14Z)); TG(20:4(5Z,8Z,11Z,14Z)/20:0/22:2(13Z,16Z)); TG(20:4(5Z,8Z,11Z,14Z)/20:0/22:4(7Z,10Z,13Z,16Z)); TG(20:4(5Z,8Z,11Z,14Z)/20:0/22:5(4Z,7Z,10Z,13Z,16Z)); TG(20:4(5Z,8Z,11Z,14Z)/20:0/18:3(9Z,12Z,15Z)); TG(20:4(5Z,8Z,11Z,14Z)/20:0/18:4(6Z,9Z,12Z,15Z)); TG(20:4(5Z,8Z,11Z,14Z)/20:0/20:4(8Z,11Z,14Z,17Z)); TG(20:4(5Z,8Z,11Z,14Z)/20:0/20:5(5Z,8Z,11Z,14Z,17Z)); TG(20:4(5Z,8Z,11Z,14Z)/20:0/22:5(7Z,10Z,13Z,16Z,19Z)); TG(20:4(5Z,8Z,11Z,14Z)/20:0/22:6(4Z,7Z,10Z,13Z,16Z,19Z)); TG(20:4(5Z,8Z,11Z,14Z)/20:0/O-18:0); TG(20:4(5Z,8Z,11Z,14Z)/22:0/20:4(5Z,8Z,11Z,14Z)); TG(20:4(5Z,8Z,11Z,14Z)/22:0/22:2(13Z,16Z)); TG(20:4(5Z,8Z,11Z,14Z)/22:0/22:4(7Z,10Z,13Z,16Z)); TG(20:4(5Z,8Z,11Z,14Z)/22:0/22:5(4Z,7Z,10Z,13Z,16Z)); TG(20:4(5Z,8Z,11Z,14Z)/22:0/18:3(9Z,12Z,15Z)); TG(20:4(5Z,8Z,11Z,14Z)/22:0/18:4(6Z,9Z,12Z,15Z)); TG(20:4(5Z,8Z,11Z,14Z)/22:0/20:4(8Z,11Z,14Z,17Z)); TG(20:4(5Z,8Z,11Z,14Z)/22:0/20:5(5Z,8Z,11Z,14Z,17Z)); TG(20:4(5Z,8Z,11Z,14Z)/22:0/22:5(7Z,10Z,13Z,16Z,19Z)); TG(20:4(5Z,8Z,11Z,14Z)/22:0/22:6(4Z,7Z,10Z,13Z,16Z,19Z)); TG(20:4(5Z,8Z,11Z,14Z)/22:0/O-18:0); TG(20:4(5Z,8Z,11Z,14Z)/24:0/20:4(5Z,8Z,11Z,14Z)); TG(20:4(5Z,8Z,11Z,14Z)/24:0/22:2(13Z,16Z)); TG(20:4(5Z,8Z,11Z,14Z)/24:0/22:4(7Z,10Z,13Z,16Z)); TG(20:4(5Z,8Z,11Z,14Z)/24:0/22:5(4Z,7Z,10Z,13Z,16Z)); TG(20:4(5Z,8Z,11Z,14Z)/24:0/18:3(9Z,12Z,15Z)); TG(20:4(5Z,8Z,11Z,14Z)/24:0/18:4(6Z,9Z,12Z,15Z)); TG(20:4(5Z,8Z,11Z,14Z)/24:0/20:4(8Z,11Z,14Z,17Z)); TG(20:4(5Z,8Z,11Z,14Z)/24:0/20:5(5Z,8Z,11Z,14Z,17Z)); TG(20:4(5Z,8Z,11Z,14Z)/24:0/22:5(7Z,10Z,13Z,16Z,19Z)); TG(20:4(5Z,8Z,11Z,14Z)/24:0/22:6(4Z,7Z,10Z,13Z,16Z,19Z)); TG(20:4(5Z,8Z,11Z,14Z)/24:0/O-18:0); TG(20:4(5Z,8Z,11Z,14Z)/14:1(9Z)/20:4(5Z,8Z,11Z,14Z)); TG(20:4(5Z,8Z,11Z,14Z)/14:1(9Z)/22:2(13Z,16Z)); TG(20:4(5Z,8Z,11Z,14Z)/14:1(9Z)/22:4(7Z,10Z,13Z,16Z)); TG(20:4(5Z,8Z,11Z,14Z)/14:1(9Z)/22:5(4Z,7Z,10Z,13Z,16Z)); TG(20:4(5Z,8Z,11Z,14Z)/14:1(9Z)/18:3(9Z,12Z,15Z)); TG(20:4(5Z,8Z,11Z,14Z)/14:1(9Z)/18:4(6Z,9Z,12Z,15Z)); TG(20:4(5Z,8Z,11Z,14Z)/14:1(9Z)/20:4(8Z,11Z,14Z,17Z)); TG(20:4(5Z,8Z,11Z,14Z)/14:1(9Z)/20:5(5Z,8Z,11Z,14Z,17Z)); TG(20:4(5Z,8Z,11Z,14Z)/14:1(9Z)/22:5(7Z,10Z,13Z,16Z,19Z)); TG(20:4(5Z,8Z,11Z,14Z)/14:1(9Z)/22:6(4Z,7Z,10Z,13Z,16Z,19Z)); TG(20:4(5Z,8Z,11Z,14Z)/14:1(9Z)/O-18:0); TG(20:4(5Z,8Z,11Z,14Z)/16:1(9Z)/20:4(5Z,8Z,11Z,14Z)); TG(20:4(5Z,8Z,11Z,14Z)/16:1(9Z)/22:2(13Z,16Z)); TG(20:4(5Z,8Z,11Z,14Z)/16:1(9Z)/22:4(7Z,10Z,13Z,16Z)); TG(20:4(5Z,8Z,11Z,14Z)/16:1(9Z)/22:5(4Z,7Z,10Z,13Z,16Z)); TG(20:4(5Z,8Z,11Z,14Z)/16:1(9Z)/18:3(9Z,12Z,15Z))